One subsystem of Model Exported from COBRA Toolbox (emilpaulitz/PCM), a genome-scale metabolic model of Arabidopsis thaliana: 5 reactions and 10 genes.

1. L-tyrosine:2-oxoglutarate aminotransferase, EC 2.6.1.1, 2.6.1.9
   alpha-Ketoglutarate, 2-Oxoglutarate + H+, proton + L-Tyrosine <-> Glutamate + 3-(4-Hydroxyphenyl)pyruvate  (chloroplast)
   Genes: ASP5 or ASP3 or HISN6B or HPA1 or AAT

2. 4-hydroxyphenylpyruvate:oxygen oxidoreductase (hydroxylating,decarboxylating); 1.13.11.27
   O2, oxygen + 3-(4-Hydroxyphenyl)pyruvate -> CO2, carbon dioxide + Homogentisate  (chloroplast)
   Genes: PDS1

3. all-trans-nonaprenyl-diphosphate:homogentisate nonaprenyltransferase (decarboxylating); 2.5.1.117
   all-trans-Nonaprenyl diphosphate + Homogentisate <-> CO2, carbon dioxide + Diphosphate, Pyrophosphate + 3 H+, proton + 2-Methyl-6-solanyl-1,4-benzoquinol  (chloroplast)
   Genes: HST

4. geranylgeranyl-diphosphate:isopentenyl-diphosphate transtransferase (adding 5 isopentenyl units; 2.5.1.85
   3 H+, proton + 5 [PR0101] Isopentenyl_diphosphate + Geranylgeranyl_diphosphate -> 5 Diphosphate, Pyrophosphate + all-trans-Nonaprenyl diphosphate  (chloroplast)
   Genes: SPS2 or SPS1

5. S-adenosyl-L-methionine:2-methyl-6-solanyl-1,4-benzoquinol C3-methyltransferase, EC 2.1.1.295
   S-Adenosylmethionine + 2-Methyl-6-solanyl-1,4-benzoquinol -> Adenosylhomocysteine + H+, proton + Plastoquinol-9  (chloroplast)
   Genes: APG1

Genes: ASP5, ASP3, HISN6B, HPA1, AAT, SPS2, SPS1, APG1, HST, PDS1

Subsystem: Plastoquinone biosynthesis